One subsystem of Path2Models BMID000000142083, a genome-scale metabolic model of Bacillus megaterium WSH-002: 23 reactions and 26 genes.
The model assigns no subsystems; reactions are grouped by the KEGG pathway of their KEGG reaction, so a group may be only a fragment of its pathway. Arrows are two-way because the pipeline did not curate directions.

reaction | equation | compartment | EC | gene rule | PMID
L-Cysteine:tRNA(Cys) ligase (AMP-forming) | H(+) + ATP + L-cysteine zwitterion + tRNA(Cys) <=> diphosphate(3-) + AMP + L-cysteinyl-tRNA(Cys) | intracellular | 6.1.1.16 | BMWSH_5119 | -
L-Isoleucine:tRNA(Ile) ligase (AMP-forming) | H(+) + diphosphate(3-) + AMP + L-isoleucyl-tRNA(Ile) <=> L-isoleucine zwitterion + ATP + tRNA(Ile) | intracellular | 6.1.1.5 | BMWSH_0966 or BMWSH_2480 | -
L-Asparagine:tRNA(Asn) ligase (AMP-forming) | H(+) + diphosphate(3-) + AMP + Asn-tRNA(Asn) <=> L-asparagine zwitterion + ATP + tRNA(Asn) | intracellular | 6.1.1.22 | BMWSH_3832 | -
L-Histidine:tRNA(His) ligase (AMP-forming) | H(+) + diphosphate(3-) + AMP + L-histidyl-tRNA(His) <=> L-histidine zwitterion + ATP + tRNA(His) | intracellular | 6.1.1.21 | BMWSH_0619 | -
L-Phenylalanine:tRNA(Ala) ligase (AMP-forming) | H(+) + diphosphate(3-) + AMP + L-phenylalanyl-tRNA(Phe) <=> ATP + tRNA(Phe) + L-phenylalanine | intracellular | 6.1.1.20 | BMWSH_0508 or BMWSH_0509 | -
L-Arginine:tRNA(Arg) ligase (AMP-forming) | 2 H(+) + diphosphate(3-) + AMP + Arg-tRNA(Arg) <=> ATP + L-argininium(1+) + tRNA(Arg) | intracellular | 6.1.1.19 | BMWSH_0092 | -
glycine:tRNA(Gly) ligase (AMP-forming) | H(+) + diphosphate(3-) + AMP + glycyl-tRNA(Gly) <=> glycine + ATP + tRNA(Gly) | intracellular | 6.1.1.14 | BMWSH_4946 | -
L-Aspartate:tRNA(Asp) ligase (AMP-forming) | ATP + L-aspartate(1-) + tRNA(Asp) <=> diphosphate(3-) + AMP + L-aspartyl-tRNA(Asn) | intracellular | 6.1.1.12, 6.1.1.23 | BMWSH_0620 | -
Asp-tRNA(Asn):L-glutamine amido-ligase (ADP-forming) | H2O + ATP + L-glutamine zwitterion + L-aspartyl-tRNA(Asn) <=> 2 H(+) + ADP + L-glutamate + Asn-tRNA(Asn) + phosphate | intracellular | 6.3.5.6 | BMWSH_1588 or BMWSH_4937 or BMWSH_4938 or BMWSH_4939 | -
Glu-tRNA(Gln):L-glutamine amido-ligase(ADP-forming) | H2O + ATP + L-glutamine zwitterion + L-glutamyl-tRNA(Glu) <=> 2 H(+) + ADP + L-glutamate + Gln-tRNA(Gln) + phosphate | intracellular | 6.3.5.7 | BMWSH_1588 or BMWSH_4937 or BMWSH_4938 or BMWSH_4939 | -
L-Glutamate:tRNA(Gln) ligase (AMP-forming) | H(+) + ATP + tRNA(Gln) + L-glutamate <=> diphosphate(3-) + AMP + L-glutamyl-tRNA(Glu) | intracellular | 6.1.1.24 | BMWSH_5121 | -
L-glutamate:tRNA(Glu) ligase (AMP-forming) | ATP + L-glutamate + tRNA(Glu) <=> diphosphate(3-) + AMP + L-glutamyl-tRNA(Glu) | intracellular | 6.1.1.17, 6.1.1.24 | BMWSH_5121 | -
L-Serine:tRNA(Ser) ligase (AMP-forming) | H(+) + diphosphate(3-) + AMP + L-seryl-tRNA(Ser) <=> ATP + L-serine + tRNA(Ser) | intracellular | 6.1.1.11 | BMWSH_4970 | -
L-serine:tRNASec ligase (AMP-forming) | H(+) + ATP + L-serine + tRNA(Sec) <=> diphosphate(3-) + AMP + L-seryl-tRNA(Sec) | intracellular | 6.1.1.11 | BMWSH_4970 | -
L-Methionine:tRNAMet ligase (AMP-forming) | H(+) + diphosphate(3-) + AMP + Met-tRNA(Met) <=> ATP + L-methionine zwitterion + tRNA(Met) | intracellular | 6.1.1.10 | BMWSH_5172 | -
L-Valine:tRNAVal ligase (AMP-forming) | H(+) + diphosphate(3-) + AMP + L-valyl-tRNA(Val) <=> L-valine zwitterion + ATP + tRNA(Val) | intracellular | 6.1.1.9 | BMWSH_0574 | -
L-Alanine:tRNA(Ala) ligase (AMP-forming) | H(+) + diphosphate(3-) + AMP + Ala-tRNA(Ala) <=> ATP + L-alanine zwitterion + tRNA(Ala) | intracellular | 6.1.1.7 | BMWSH_0635 | -
L-Lysine:tRNALys ligase (AMP-forming) | H(+) + ATP + L-lysinium(1+) + MNXM95609 <=> diphosphate(3-) + AMP + L-lysyl-tRNA(Lys) | intracellular | 6.1.1.6 | BMWSH_5131 | -
L-Leucine:tRNA(Leu) ligase (AMP-forming) | H(+) + diphosphate(3-) + AMP + Leu-tRNA(Leu) <=> L-leucine zwitterion + ATP + tRNA(Leu) | intracellular | 6.1.1.4 | BMWSH_0399 | -
L-Threonine:tRNA(Thr) ligase (AMP-forming) | H(+) + diphosphate(3-) + AMP + L-threonyl-tRNA(Thr) <=> L-threonine zwitterion + ATP + tRNA(Thr) | intracellular | 6.1.1.3 | BMWSH_0498 or BMWSH_3444 | -
L-Tryptophan -tRNA(Trp) ligase (AMP-forming) | H(+) + diphosphate(3-) + AMP + L-tryptophyl-tRNA(Trp) <=> ATP + tRNA(Trp) + L-tryptophan zwitterion | intracellular | 6.1.1.2 | BMWSH_4550 | -
L-Tyrosine:tRNA(Tyr) ligase (AMP-forming) | H(+) + diphosphate(3-) + AMP + L-tyrosyl-tRNA(Tyr) <=> ATP + L-tyrosine zwitterion + tRNA(Tyr) | intracellular | 6.1.1.1 | BMWSH_0437 | -
L-proline:tRNA(Pro) ligase (AMP-forming) | H(+) + diphosphate(3-) + AMP + L-prolyl-tRNA(Pro) <=> L-proline + ATP + tRNA(Pro) | intracellular | 6.1.1.15 | BMWSH_1070 | -

Subsystem: Aminoacyl-tRNA biosynthesis